One subsystem of AGORA2 Lactobacillus paracasei subsp paracasei ATCC 25302, a genome-scale metabolic model of Lactobacillus paracasei subsp paracasei ATCC 25302, version 2.01: 8 reactions and 10 genes.
Reactions are grouped by the subsystem they have in other AGORA2 strains.

1. Acetyl Coenzyme A C-Acetyltransferase, EC 2.3.1.9
   2 Acetyl-CoA ⇌ Acetoacetyl-CoA + Coenzyme A  (cytoplasm)
   Genes: 525337.3.peg.707 or 525337.3.peg.707

2. anthranilate phosphoribosyltransferase, EC 2.4.2.18
   anthranilate + 5-Phospho-alpha-D-ribose 1-diphosphate → Diphosphate + N-(5-Phospho-D-ribosyl)anthranilate  (cytoplasm)
   Genes: 525337.3.1793_5.peg

3. phosphoribosylanthranilate isomerase, EC 5.3.1.24
   N-(5-Phospho-D-ribosyl)anthranilate ⇌ 1-(2-Carboxyphenylamino)-1-deoxy-D-ribulose 5-phosphate  (cytoplasm)
   Genes: 525337.3.1795_6.peg

4. indole-3-glycerol-phosphate synthase, EC 4.1.1.48
   1-(2-Carboxyphenylamino)-1-deoxy-D-ribulose 5-phosphate + proton → C-(3-Indolyl)-glycerol 3-phosphate + Carbon dioxide + Water  (cytoplasm)
   Genes: 525337.3.1794_9.peg

5. tryptophan synthase (indoleglycerol phosphate), EC 4.2.1.20
   C-(3-Indolyl)-glycerol 3-phosphate + L-serine → Glyceraldehyde 3-phosphate + Water + L-tryptophan  (cytoplasm)
   Genes: 525337.3.1796_11.peg or 525337.3.1797_10.peg

6. tryptophan transaminase, EC 2.6.1.27
   2-Oxoglutarate + L-tryptophan ⇌ L-glutamate + Indolepyruvate  (cytoplasm)
   Genes: 525337.3.peg.33 or 525337.3.peg.43

7. tryptophan synthase (indoleglycerol phosphate), EC 4.1.2.8, 4.2.1.20
   C-(3-Indolyl)-glycerol 3-phosphate → Glyceraldehyde 3-phosphate + Indole  (cytoplasm)
   Genes: 525337.3.peg.1796 and 525337.3.peg.1797

8. tryptophan synthase (indole), EC 4.2.1.122, 4.2.1.20
   Indole + L-serine → Water + L-tryptophan  (cytoplasm)
   Genes: 525337.3.peg.1796 and 525337.3.peg.1797

Genes: 525337.3.peg.707, 525337.3.1793_5.peg, 525337.3.1794_9.peg, 525337.3.1795_6.peg, 525337.3.1796_11.peg, 525337.3.1797_10.peg, 525337.3.peg.1796, 525337.3.peg.1797, 525337.3.peg.33, 525337.3.peg.43

Subsystem: Tryptophan metabolism